One subsystem of AGORA2 Lactobacillus rhamnosus Lc 705, a genome-scale metabolic model of Lactobacillus rhamnosus Lc 705, version 2.01: 8 reactions and 12 genes.
Reactions are grouped by the subsystem they have in other AGORA2 strains.

1. ATP:2-deoxy-5-hydroxymethylcytidine-5-diphosphate phosphotransferase
   2-Deoxy-5-hydroxymethylcytidine-5-diphosphate + ATP <=> 2-Deoxy-5-hydroxymethylcytidine-5-triphosphate + ADP  (cytoplasm)
   Genes: ndk [WP_005691943.1]

2. dCMP deaminase irreversible
   dCMP + H2O + H+ => dUMP + Ammonium  (cytoplasm)
   Genes: LC705_RS07215

3. dCTP aminohydrolase (dUMP-forming)
   dCTP + 2 H2O => dUMP + Ammonium + Diphosphate  (cytoplasm)
   Genes: LC705_RS07375 or WP_005687660.1
   MetaNetX MNXR93919

4. Deoxycytidine Deaminase, EC 3.5.4.5
   Deoxycytidine + H2O + H+ => Deoxyuridine + Ammonium  (cytoplasm)
   Genes: WP_005687660.1 or LC705_RS07375 or LC705_RS07990
   Rhea 13436; KEGG R02485; MetaNetX MNXR97207

5. DUTP Diphosphatase, EC 3.6.1.-, 3.6.1.23, 3.6.1.9
   dUTP + H2O => dUMP + H+ + Diphosphate  (cytoplasm)
   Genes: LC705_RS11055 or LC705_RS04470 or EL173_RS04735 [WP_005688647.1]
   Rhea 10251; KEGG R02100; MetaNetX MNXR97822

6. Cytidine Deaminase, EC 3.5.4.5
   Cytidine + H2O + H+ => Ammonium + Uridine  (cytoplasm)
   Genes: LC705_RS07375 or WP_005687660.1 or LC705_RS07990
   Rhea 16072; KEGG R01878; MetaNetX MNXR97039

7. Pyrimidine-Nucleoside Phosphorylase (Uracil), EC 2.4.2.2, 2.4.2.3
   phosphate + Uridine <=> alpha-D-Ribose 1-phosphate + uracil  (cytoplasm)
   Genes: LC705_RS10440 or WP_015764666.1 or LC705_RS11140 or EL173_RS12045 [WP_005692302.1]
   Rhea 24391; KEGG R01876; MetaNetX MNXR103377

8. pyrimidine nucleoside phosphorylase cytosine, EC 2.4.2.2
   cytosine + alpha-D-Ribose 1-phosphate <=> Cytidine + phosphate  (cytoplasm)
   Genes: WP_015764666.1 or LC705_RS10440
   MetaNetX MNXR4547

Subsystem: Pyrimidine catabolism